Path2Models BMID000000141742: Reactions with no subsystem (part 6 of 7)
Organism: Escherichia coli O157:H7 (strain EC4115 / EHEC)
934 reactions and 815 genes.

reaction | equation | compartment | EC | gene rule | PMID
MNXR24262_i | (R)-2-hydroxyglutarate + dioxygen <-> 2-oxoglutarate + hydrogen peroxide | intracellular | 1.1.3.- | MetaCyc_GHOB_3889_MONOMER | -
MNXR61756_i | H2O + oligopeptide <-> a peptide + dipeptide | intracellular | 3.4.14.2, 3.4.14.4, 3.4.15.1, 3.4.15.4, 3.4.15.5 | MetaCyc_GHOB_2149_MONOMER | -
MNXR61786_i | H2O + a peptide with a leader sequence <-> a leader sequence + a peptide | intracellular | 3.4.21.89 | MetaCyc_GHOB_3795_MONOMER | -
MNXR61806_i | H2O + peptidoglycan <-> N-acetylmuramate + a peptide | intracellular | 3.4.24.32, 3.5.1.28 | MetaCyc_GHOB_3935_MONOMER or MetaCyc_GHOB_113_MONOMER or MetaCyc_GHOB_1024_MONOMER or MetaCyc_GHOB_3657_MONOMER or MetaCyc_GHOB_4069_MONOMER or MetaCyc_GHOB_5659_MONOMER | -
MNXR61809_i | H2O + a O-sialoglycoprotein <-> a peptide | intracellular | 3.4.24.57 | MetaCyc_GHOB_2529_MONOMER or MetaCyc_GHOB_4362_MONOMER | -
MNXR59120_i: Phosphoprotein phosphohydrolase | H2O + a phosphoprotein <-> protein polypeptide chain + phosphate | intracellular | 3.1.3.16 | MetaCyc_GHOB_882_MONOMER or MetaCyc_GHOB_2565_MONOMER or MetaCyc_GHOB_2905_MONOMER or MetaCyc_GHOB_3871_MONOMER or MetaCyc_GHOB_3974_MONOMER | -
MNXR59119_i: ATP:protein phosphotransferase | ATP + protein polypeptide chain <-> a phosphoprotein + ADP | intracellular | 2.7.1.13, 2.7.11.1, 2.7.11.10, 2.7.11.11, 2.7.11.12, 2.7.11.13, 2.7.11.17, 2.7.11.21, 2.7.11.22, 2.7.11.24, 2.7.11.25, 2.7.11.30, 2.7.11.8, 2.7.11.9, 2.7.12.1, 2.7.12.2 | MetaCyc_GHOB_2502_MONOMER or MetaCyc_GHOB_3550_MONOMER or MetaCyc_GHOB_5278_MONOMER | -
MNXR61766_i | H2O + protein polypeptide chain <-> aspartate(1-) + protein polypeptide chain | intracellular | 3.4.19.5 | MetaCyc_GHOB_5810_MONOMER | -
MNXR59188_i: Sugar-phosphate phosphohydrolase | H2O + sugar phosphate <-> sucrose + phosphate | intracellular | 3.1.3.23 | MetaCyc_GHOB_5106_MONOMER or MetaCyc_GHOB_5247_MONOMER or MetaCyc_GHOB_967_MONOMER or MetaCyc_GHOB_3424_MONOMER | -
MNXR62592_i | alpha-maltotriose + glucan <-> D-glucopyranose + glucan | intracellular | 2.4.1.25 | MetaCyc_GHOB_4704_MONOMER | -
MNXR22800_i | 2 a biotinylated [BCCP monomer] <-> a biotinylated [BCCP dimer] | intracellular | - | - | -
MNXR62049_i | nitrite + ferricytochrome <-> nitrate + ferrocytochrome | intracellular | 1.9.6.1 | - | -
MNXR9881_i | 2 H2O + CTP(3-) <-> H(+) + 2 H(+) + CMP + 2 phosphate | intracellular | 3.6.1.5 | - | -
MNXR22144_i | H2O + 1-palmitoyl-2-linoleoyl-phosphatidylcholine <-> H(+) + palmitate + 2-18:2(9Z,12Z)-lysophosphatidylcholine | intracellular | 3.1.1.32 | - | -
MNXR22505_i | L-canavanine + fumarate(2-) <-> canavaninosuccinate | intracellular | 4.3.2.1 | MetaCyc_GHOB_5399_MONOMER or MetaCyc_GHOB_5477_MONOMER | -
MNXR20373_i | H(+) + alpha-D-galactose 1-phosphate(2-) + ADP <-> ATP + alpha-D-galactose | intracellular | 2.7.1.6 | MetaCyc_GHOB_856_MONOMER | -
MNXR22275_i | H2O + 2 an oxidized pseudoazurin + dinitrogen oxide <-> 2 H(+) + a reduced pseudoazurin + 2 nitric oxide | intracellular | 1.7.9.- | MetaCyc_GHOB_3948_MONOMER | -
MNXR23192_i | H(+) + HSO(3)(-) <-> HSO(3)(-) | intracellular | - | - | -
MNXR30608_i: citrate hydroxymutase | isocitrate(3-) <-> citrate | intracellular | 4.2.1.3 | ECH74115_0125 or ECH74115_0875 or ECH74115_1910 | -
MNXR6217_i: 3-isopropylmalate dehydratase | (2S)-2-isopropylmalate(2-) <-> (2R,3S)-3-isopropylmalate(2-) | intracellular | 4.2.1.33 | ECH74115_0079 or ECH74115_0078 or MetaCyc_GHOB_76_MONOMER or MetaCyc_GHOB_77_MONOMER | -
MNXR9339_i | H2O + adenosylcobalamin 5'-phosphate <-> adenosylcobalamin + phosphate | intracellular | 3.1.3.73 | MetaCyc_GHOB_723_MONOMER | -
MNXR24434_i | trehalose-trans-methoxy-mono-mycolate + phosphate <-> 6-O-trans-methoxy-mycolyl-trehalose-6-phosphate + H2O | intracellular | 3.1.3.12 | MetaCyc_GHOB_2628_MONOMER | -
MNXR24433_i | trehalose-cis-methoxy-mono-mycolate + phosphate <-> 6-O-cis-methoxy-mycolyl-trehalose-6-phosphate + H2O | intracellular | 3.1.3.12 | MetaCyc_GHOB_2628_MONOMER | -
MNXR24436_i | trehalose-trans-keto-mono-mycolate + phosphate <-> 6-O-trans-keto-mycolyl-trehalose-6-phosphate + H2O | intracellular | 3.1.3.12 | MetaCyc_GHOB_2628_MONOMER | -
MNXR10991_i | H(+) + N-carbamoylglycine <-> hydantoin + H2O | intracellular | 3.5.2.2 | MetaCyc_GHOB_4150_MONOMER | -
MNXR24432_i | alpha,alpha'-trehalose 6-mycolate + phosphate <-> 6-O-mycolyl-trehalose-6-phosphate + H2O | intracellular | 3.1.3.12 | MetaCyc_GHOB_2628_MONOMER | -
MNXR24435_i | trehalose-cis-keto-mono-mycolate + phosphate <-> 6-O-cis-keto-mycolyl-trehalose-6-phosphate + H2O | intracellular | 3.1.3.12 | MetaCyc_GHOB_2628_MONOMER | -
MNXR21736_i | 4 H(+) + phthalate(2-) + 2,2'-disulfonyl azobenzene + 3-[(4-amino-6-chloro-1,3,5-triazin-2-yl)amino]benzenesulfonate <-> Reactive Blue 5 + hydrogen peroxide | intracellular | 1.11.1.19 | MetaCyc_GHOB_3653_MONOMER | -
MNXR24206_i | an insertion sequence element IS30 <-> an insertion sequence IS30 with integrated transposon | intracellular | 2.7.7.- | MetaCyc_GHOB_5950_MONOMER or MetaCyc_GHOB_5952_MONOMER or MetaCyc_GHOB_5972_MONOMER or MetaCyc_GHOB_253_MONOMER or MetaCyc_GHOB_639_MONOMER or MetaCyc_GHOB_792_MONOMER or MetaCyc_GHOB_1324_MONOMER or MetaCyc_GHOB_1386_MONOMER or MetaCyc_GHOB_1560_MONOMER or MetaCyc_GHOB_2220_MONOMER or MetaCyc_GHOB_2285_MONOMER or MetaCyc_GHOB_2659_MONOMER or MetaCyc_GHOB_3623_MONOMER | -
MNXR59230_i: aryl-sulfate sulfohydrolase | H(+) + phenol + sulfate <-> aryl sulfate + H2O | intracellular | 3.1.6.1 | MetaCyc_GHOB_960_MONOMER or MetaCyc_GHOB_1014_MONOMER or MetaCyc_GHOB_3319_MONOMER or MetaCyc_GHOB_5091_MONOMER or MetaCyc_GHOB_5217_MONOMER | -
MNXR20334_i | CoA + an apo aryl-carrier protein + APO-ENTB <-> ENTB-CPLX + a holo aryl-carrier protein + adenosine 3',5'-bisphosphate | intracellular | - | MetaCyc_GHOB_128_MONOMER | -
MNXR965_i: Adenosine 3',5'-bisphosphate 3'-phosphohydrolase | H2O + adenosine 3',5'-bisphosphate <-> AMP + phosphate | intracellular | 3.1.3.7 | MetaCyc_GHOB_5705_MONOMER | -
MNXR55552_i | H(+) + guanosine 3',5'-bis(diphosphate) + AMP <-> ATP + GDP(2-) | intracellular | 2.7.6.5 | MetaCyc_GHOB_4031_MONOMER | -
MNXR63988_i | H2O + dGDP + an oxidized NrdH glutaredoxin-like protein <-> GDP(2-) + a reduced NrdH glutaredoxin-like protein | intracellular | 1.17.4.- | - | -
MNXR62119_i | CDP + an oxidized NrdH glutaredoxin-like protein <-> H2O + dCDP + a reduced NrdH glutaredoxin-like protein | intracellular | 1.17.4.- | - | -
MNXR63986_i | UDP + a reduced NrdH glutaredoxin-like protein <-> H2O + dUDP + an oxidized NrdH glutaredoxin-like protein | intracellular | 1.17.4.- | - | -
MNXR63987_i | H2O + dADP + an oxidized NrdH glutaredoxin-like protein <-> ADP + a reduced NrdH glutaredoxin-like protein | intracellular | 1.17.4.- | - | -
MNXR55553_i | H(+) + H2O + GDP-alpha-D-mannose <-> H(+) + D-mannopyranose + GDP(2-) | intracellular | 3.2.1.- | MetaCyc_GHOB_2959_MONOMER or MetaCyc_GHOB_2979_MONOMER | -
MNXR61895_i | H2O + crotonobetainyl-CoA <-> L-carnitinyl-CoA | intracellular | 4.2.1.- | MetaCyc_GHOB_39_MONOMER | -
MNXR8852_i: 1,2-diacyl-sn-glycerol-3-diphosphate phosphohydrolase | H2O + 1,2-diacyl-sn-glycerol 3-diphosphate <-> H(+) + a 1,2-diacylglycerol-3-phosphate + phosphate | intracellular | 3.1.3.81 | MetaCyc_GHOB_2009_MONOMER or MetaCyc_GHOB_3304_MONOMER | -
MNXR24138_i | a DNA containing a apyrimidinic site <-> a damaged DNA pyrimidine | intracellular | 4.2.99.18 | MetaCyc_GHOB_2340_MONOMER | -
MNXR20028_i | a 3'-terminal unsaturated sugar + a 5'-phosphopolynucleotide <-> a DNA containing abasic site | intracellular | 4.2.99.18 | MetaCyc_GHOB_2340_MONOMER | -
MNXR24139_i | an AP(apurinic or apyrimidinic) site created by glycosylic bond cleavage <-> a damaged DNA (purine or pyrimidine) | intracellular | 3.2.2.23 | MetaCyc_GHOB_4986_MONOMER | -
MNXR24096_i | H(+) + 3-isopropenyl-6-oxoheptanoate <-> 7-hydroxy-4-isopropenyl-7-methyloxepan-2-one | intracellular | 1.14.13.105 | - | -
MNXR20792_i | (S)-4,5-dihydroxypentane-2,3-dione <-> (2S,4S)-2-methyl-2,4-dihydroxydihydrofuran-3-one | intracellular | - | - | -
MNXR20794_i | H2O + (2S,4S)-2-methyl-2,4-dihydroxydihydrofuran-3-one <-> (2S,4S)-2-methyl-2,3,3,4-tetrahydroxytetrahydrofuran | intracellular | - | - | -
MNXR63184_i | 2-acylglycerol <-> a monoacylglycerol | intracellular | - | - | -
MNXR49853_i | H2O + peptidoglycan D-alanyl-DAP crosslink <-> peptidoglycan tetrapeptide, glycan chain 1 + peptidoglycan tetrapeptide, glycan chain 2 | intracellular | 3.4.-.- | MetaCyc_GHOB_3252_MONOMER | -
MNXR62124_i | (S)-4,5-dihydroxypentane-2,3-dione <-> (2R,4S)-2-methyl-2,4-dihydroxydihydrofuran-3-one | intracellular | - | - | -
MNXR62125_i | H2O + (2R,4S)-2-methyl-2,4-dihydroxydihydrofuran-3-one <-> (2R,4S)-2-methyltetrahydrofuran-2,3,3,4-tetrol | intracellular | - | - | -
MNXR19817_i | ADP-D-ribosyl-(dinitrogen reductase) <-> a dinitrogen reductase + ADP-D-ribose | intracellular | 3.2.2.24 | MetaCyc_GHOB_3071_MONOMER | -
MNXR24217_i | a peptidoglycan polymer <-> a peptidoglycan polymer with GlcNAc end + a peptidoglycan polymer with 1,6-anhydromuropeptide end | intracellular | 3.2.1.- | MetaCyc_GHOB_219_MONOMER or MetaCyc_GHOB_3935_MONOMER or MetaCyc_GHOB_4065_MONOMER or MetaCyc_GHOB_5881_MONOMER | -
MNXR38077_i | H(+) + ADP + D-tagatofuranose 6-phosphate(2-) <-> ATP + keto-D-tagatose | intracellular | 2.7.1.101 | MetaCyc_GHOB_3067_MONOMER | -
MNXR63871_i | ADP + single-stranded DNA + phosphate <-> a supercoiled duplex DNA + ATP | intracellular | - | MetaCyc_GHOB_944_MONOMER or MetaCyc_GHOB_2914_MONOMER or MetaCyc_GHOB_3314_MONOMER or MetaCyc_GHOB_5005_MONOMER or MetaCyc_GHOB_5243_MONOMER or MetaCyc_GHOB_5528_MONOMER or MetaCyc_GHOB_5782_MONOMER | -
MNXR56026_i | H(+) + UDP-N-acetylmuramoyl-L-alanyl-D-gamma-glutamyl-meso-2,6-diaminoheptanedioate(4-) + ADP + phosphate <-> ATP + UDP-N-acetyl-alpha-D-muramate + L-Ala-D-Glu-meso-A2pm | intracellular | 6.3.2.- | MetaCyc_GHOB_5726_MONOMER | -
MNXR63919_i | 3-trans,5-cis-tetradecadienoyl-CoA <-> 2-trans,5-cis-tetradecadienoyl-CoA | intracellular | - | - | -
MNXR24269_i | H2O + 2-trans,5-cis-tetradecadienoyl-CoA <-> 3-hydroxy-5-cis-tetradecenoyl-CoA | intracellular | - | - | -
MNXR62102_i | ATP + cob(I)yrinate a,c-diamide <-> adenosylcob(III)yrinate a,c-diamide + triphosphate(4-) | intracellular | 2.5.1.17 | MetaCyc_GHOB_820_MONOMER or MetaCyc_GHOB_1897_MONOMER or MetaCyc_GHOB_3672_MONOMER | -
MNXR56429_i | H(+) + serine zwitterion + phosphate <-> H(+) + O-phosphonatooxyserine(2-) + H2O | intracellular | 3.1.3.3 | MetaCyc_GHOB_5876_MONOMER | -
MNXR24324_i | AMP + RNase II substrate with no poly-A tail <-> RNase II poly-A substrate mRNA | intracellular | 3.1.13.1 | MetaCyc_GHOB_2359_MONOMER or MetaCyc_GHOB_4547_MONOMER or MetaCyc_GHOB_4866_MONOMER or MetaCyc_GHOB_1918_MONOMER | -
MNXR9194_i | a 23S rRNA pseudouridine746 <-> a 23S rRNA uridine746 | intracellular | 5.4.99.29 | MetaCyc_GHOB_1592_MONOMER or MetaCyc_GHOB_3823_MONOMER or MetaCyc_GHOB_5475_MONOMER | -
MNXR62919_i | H2O + phosphatidylglycerophosphate (1-octadecenoyl(9Z), 2-palmitoyl) <-> phosphate + 1-18:1-2-16:0-phosphatidylglycerol | intracellular | 3.1.3.27 | MetaCyc_GHOB_496_MONOMER or MetaCyc_GHOB_1907_MONOMER | -
MNXR9199_i | a pseudouridine2605 in 23S rRNA <-> a 23S rRNA uridine2605 | intracellular | 5.4.99.22 | MetaCyc_GHOB_1592_MONOMER or MetaCyc_GHOB_3823_MONOMER or MetaCyc_GHOB_5475_MONOMER | -
MNXR21744_i | a 23S rRNA pseudouridine1911/1915/1917 <-> a 23S rRNA uridine1911/1915/1917 | intracellular | 5.4.99.23 | MetaCyc_GHOB_1592_MONOMER or MetaCyc_GHOB_3823_MONOMER or MetaCyc_GHOB_5475_MONOMER | -
MNXR9197_i | a 23S rRNA pseudouridine2457 <-> a 23S rRNA uridine2457 | intracellular | 5.4.99.20 | MetaCyc_GHOB_1592_MONOMER or MetaCyc_GHOB_3823_MONOMER or MetaCyc_GHOB_5475_MONOMER | -
MNXR21745_i | a 23S rRNA pseudouridine955/2504/2580 <-> a 23S rRNA uridine955/2504/2580 | intracellular | 5.4.99.24 | MetaCyc_GHOB_1460_MONOMER or MetaCyc_GHOB_1592_MONOMER or MetaCyc_GHOB_3823_MONOMER or MetaCyc_GHOB_5475_MONOMER | -
MNXR9198_i | a 23S rRNA pseudouridine2604 <-> a uridine2604 in 23S rRNA | intracellular | 5.4.99.21 | MetaCyc_GHOB_1592_MONOMER or MetaCyc_GHOB_3823_MONOMER or MetaCyc_GHOB_5475_MONOMER | -
MNXR26369_i | H(+) + UDP-N-acetylmuramoyl-L-alanyl-gamma-D-glutamyl-L-lysyl-D-alanyl-D-alanine(3-) + ADP + phosphate <-> ATP + D-alanyl-D-alanine + UDP-N-acetylmuramoyl-L-alanyl-D-gamma-glutamyl-L-lysine(3-) | intracellular | 6.3.2.10 | MetaCyc_GHOB_91_MONOMER | -
MNXR612_i: D-Ala-D-Ala dipeptidase | H2O + D-alanyl-D-alanine <-> 2 D-alanine zwitterion | intracellular | 3.4.13.22, 3.4.17.14 | MetaCyc_GHOB_2095_MONOMER | -
MNXR19855_i | D-alanine zwitterion + N-Acetyl-D-glucosaminyl-N-acetylmuramoyl-L-Ala-D-glutamyl-6-carboxy-L-lysine <-> N-Acetyl-D-glucosaminyl-N-acetylmuramoyl-L-Ala-D-glutamyl-6-carboxy-L-lysyl-D-alanine + H2O | intracellular | 3.4.17.13 | MetaCyc_GHOB_1675_MONOMER | -
MNXR26737_i | H2O + L-alanyl-gamma-D-glutamyl-meso-diaminopimelate-D-alanine <-> L-alanyl-gamma-D-glutamyl-meso-diaminopimelate + D-alanine zwitterion | intracellular | 3.4.17.13 | MetaCyc_GHOB_1675_MONOMER | -
MNXR26670_i | L-alanyl-D-glutamate + meso-2,6-diaminopimelic acid dizwitterion <-> L-alanyl-gamma-D-glutamyl-meso-diaminopimelate + H2O | intracellular | - | MetaCyc_GHOB_1966_MONOMER | -
MNXR21182_i | 4 H2O + 2 a peptidoglycan dimer (mycobacteria) <-> H(+) + a peptidoglycan with D,D cross-links (mycobacteria) + 4 D-alanine zwitterion + ω, mono-trans,octa-cis-decaprenyl diphosphate | intracellular | - | MetaCyc_GHOB_155_MONOMER | -
MNXR21372_i | H(+) + ω, mono-trans,octa-cis-decaprenyl diphosphate + a peptidoglycan dimer (mycobacteria) <-> 2 N-acetylglucosamine--N-acetylmuramyl-(pentapeptide) pyrophosphoryl-decaprenol | intracellular | 2.4.1.- | - | -
MNXR21181_i | 4 H2O + 2 a peptidoglycan dimer (mycobacteria) <-> H(+) + a peptidoglycan with L,D cross-links (mycobacteria) + 4 D-alanine zwitterion + ω, mono-trans,octa-cis-decaprenyl diphosphate | intracellular | - | - | -
MNXR62278_i | H(+) + a peptidoglycan with D,D cross-link (S. aureus) + 4 D-alanine zwitterion + Undecaprenyl diphosphate <-> 2 a peptidoglycan dimer (S. aureus) + 3 H2O | intracellular | 3.4.16.4 | MetaCyc_GHOB_716_MONOMER or MetaCyc_GHOB_988_MONOMER or MetaCyc_GHOB_2860_MONOMER or MetaCyc_GHOB_4488_MONOMER | -
MNXR62347_i | H(+) + a peptidoglycan dimer (S. aureus) + Undecaprenyl diphosphate <-> 2 undecaprenyldiphospho-N-acetyl-(N-acetylglucosaminyl)muramoyl-L-alanyl-D-isoglutaminyl-(glycyl)5-L-lysyl-D-alanyl-D-alanine | intracellular | 2.4.1.129 | MetaCyc_GHOB_89_MONOMER or MetaCyc_GHOB_155_MONOMER | -
MNXR19851_i | D-alanine zwitterion + a N-acetylglucosamine--N-acetylmuramyl-(tetrapeptide) pyrophosphoryl-undecaprenol <-> a lipid II + H2O | intracellular | 3.4.16.4 | MetaCyc_GHOB_716_MONOMER or MetaCyc_GHOB_988_MONOMER or MetaCyc_GHOB_2860_MONOMER or MetaCyc_GHOB_4488_MONOMER | -
MNXR62358_i | H(+) + a peptidoglycan with D,D cross-link (E. faecium) + 4 D-alanine zwitterion + Undecaprenyl diphosphate <-> 2 a peptidoglycan dimer (E. faeciums) + 3 H2O | intracellular | 3.4.16.4 | MetaCyc_GHOB_716_MONOMER or MetaCyc_GHOB_988_MONOMER or MetaCyc_GHOB_2860_MONOMER or MetaCyc_GHOB_4488_MONOMER | -
MNXR62357_i | H(+) + a peptidoglycan dimer (E. faeciums) + Undecaprenyl diphosphate <-> 2 N-acetylmuramoyl-L-alanyl-D-isoglutaminyl-N-(β-D-asparaginyl)-L-lysyl-D-alanyl-D-alanine-diphosphoundecaprenyl-N-acetylglucosamine | intracellular | 2.4.1.129 | MetaCyc_GHOB_89_MONOMER or MetaCyc_GHOB_155_MONOMER | -
MNXR62348_i | a peptidoglycan dimer (meso-diaminopimelate containing) + 2 H2O <-> a peptidoglycan with D,D cross-links (meso-diaminopimelate containing) + 2 D-alanine zwitterion + Undecaprenyl diphosphate | intracellular | 3.4.16.4 | MetaCyc_GHOB_716_MONOMER or MetaCyc_GHOB_988_MONOMER or MetaCyc_GHOB_2860_MONOMER or MetaCyc_GHOB_4488_MONOMER | -
MNXR61525_i | undecaprenyldiphosphonato-N-acetyl-(N-acetylglucosaminyl)muramoyl-L-alanyl-gamma-D-glutamyl-L-lysyl-D-alanyl-D-alanine + peptidoglycan <-> peptidoglycan + Undecaprenyl diphosphate | intracellular | 2.4.1.129 | MetaCyc_GHOB_4682_MONOMER or MetaCyc_GHOB_89_MONOMER or MetaCyc_GHOB_155_MONOMER | -
MNXR61699_i | H2O + peptidoglycan <-> N-acetyl-D-glucosamine + a peptidoglycan with cleaved N-acetyl-glucosamine | intracellular | 3.2.1.17 | MetaCyc_GHOB_888_MONOMER or MetaCyc_GHOB_1170_MONOMER or MetaCyc_GHOB_1525_MONOMER or MetaCyc_GHOB_1609_MONOMER or MetaCyc_GHOB_1770_MONOMER or MetaCyc_GHOB_1854_MONOMER or MetaCyc_GHOB_2249_MONOMER or MetaCyc_GHOB_2779_MONOMER or MetaCyc_GHOB_2894_MONOMER or MetaCyc_GHOB_3038_MONOMER or MetaCyc_GHOB_3135_MONOMER or MetaCyc_GHOB_3200_MONOMER or MetaCyc_GHOB_3518_MONOMER or MetaCyc_GHOB_3863_MONOMER | -
MNXR62645_i | H2O + beta-D-GlcpNAc-(1->4)-beta-D-GlcpNAc-(1->4)-beta-D-GlcpNAc <-> N-acetyl-D-glucosamine + N,N'-diacetylchitobiose | intracellular | 3.2.1.52 | MetaCyc_GHOB_1483_MONOMER | -
MNXR62355_i | H(+) + a peptidoglycan dimer (tetrapeptide) + Undecaprenyl diphosphate <-> 2 N-acetylmuramoyl-L-alanyl-D-isoglutaminyl-N-(β-D-asparaginyl)-L-lysyl-D-alanine-diphosphoundecaprenyl-N-acetylglucosamine | intracellular | 2.4.1.129 | MetaCyc_GHOB_89_MONOMER or MetaCyc_GHOB_155_MONOMER | -
MNXR63920_i | H(+) + a peptidoglycan dimer (meso-diaminopimelate containing) + Undecaprenyl diphosphate <-> 2 N-acetylmuramoyl-L-alanyl-D-glutamyl-meso-2,6-diaminopimelyl-D-alanyl-D-alanine-diphosphoundecaprenyl-N-acetylglucosamine | intracellular | 2.4.1.129 | MetaCyc_GHOB_4514_MONOMER or MetaCyc_GHOB_89_MONOMER or MetaCyc_GHOB_155_MONOMER | -
MNXR24256_i | beta-L-rhamnopyranose <-> alpha-L-rhamnopyranose | intracellular | 5.1.3.-, 5.1.3.n3 | MetaCyc_GHOB_5332_MONOMER | -
MNXR32942_i | aldehydo-D-xylose <-> D-xylulose | intracellular | 5.3.1.5 | MetaCyc_GHOB_4922_MONOMER | -
MNXR5372_i | H(+) + D-xylulose 5-phosphate(2-) + ADP <-> ATP + D-xylulose | intracellular | 2.7.1.17 | MetaCyc_GHOB_4921_MONOMER | -
MNXR37344_i | H2O + myo-inositol monophosphate <-> myo-inositol + phosphate | intracellular | 3.1.3.25 | MetaCyc_GHOB_3756_MONOMER | -
MNXR58022_i | H2O + 1D-myo-inositol 6-phosphate(2-) <-> myo-inositol + phosphate | intracellular | 3.1.3.25 | - | -
MNXR62244_i | myo-inositol + phosphate <-> 1D-myo-inositol (5)-monophosphate + H2O | intracellular | 3.1.3.25 | - | -
MNXR63326_i | H2O + 1D-myo-inositol (2) monophosphate <-> myo-inositol + phosphate | intracellular | - | - | -
MNXR20037_i | a cis-Δ3-decenoyl-[acp] <-> a trans-Δ2-decenoyl-[acp] | intracellular | 5.3.3.14 | - | -
MNXR33149_i: 2-Deoxy-D-glucose 6-phosphate phosphohydrolase | H2O + 2-deoxy-D-glucose 6-phosphate <-> phosphate + 2-deoxy-D-glucose | intracellular | 3.1.3.68 | MetaCyc_GHOB_2440_MONOMER | -
MNXR24216_i | 3-methyladenine + a DNA containing a purinic site <-> a DNA with alkylated adenine + H2O | intracellular | 3.2.2.20 | MetaCyc_GHOB_4906_MONOMER | -
MNXR20038_i | a protein with correct disulfide bonds <-> a protein with incorrect disulfide bonds | intracellular | 5.3.4.1 | MetaCyc_GHOB_686_MONOMER or MetaCyc_GHOB_5279_MONOMER | -
MNXR62122_i | H(+) + L-xylulose 5-phosphate(2-) + ADP <-> L(or D)-ribulose + ATP | intracellular | 2.7.1.16 | MetaCyc_GHOB_67_MONOMER | -
MNXR5448_i | H(+) + ADP + L-ribulose 5-phosphate(2-) <-> ATP + L-ribulose | intracellular | 2.7.1.16 | - | -
MNXR5440_i | L-ribulose <-> L-arabinopyranose | intracellular | 5.3.1.4 | MetaCyc_GHOB_66_MONOMER | -
MNXR63869_i | GMP(3-) + N(alpha)-acetyl-L-lysine methyl ester <-> N(epsilon)-(5'-guanylyl)-N(alpha)-acetyl-L-lysine methyl ester + H2O | intracellular | 3.9.1.- | MetaCyc_GHOB_1479_MONOMER | -
MNXR61661_i | H2O + 28S-rRNA <-> a 28S rRNA fragments | intracellular | 3.1.27.10, 3.2.2.22 | MetaCyc_GHOB_2900_MONOMER or MetaCyc_GHOB_3525_MONOMER | -
RXN-14026 | CMP + H2O <-> cytidine + phosphate | intracellular | - | - | -
MNXR62606_i | H2O + Asn-tRNA(Asn) <-> 2 H(+) + L-asparagine zwitterion + tRNA(Asn) | intracellular | 3.1.1.29 | MetaCyc_GHOB_1681_MONOMER | -
MNXR61951_i | H(+) + dTDP + alpha-D-FucNAc4-(1->4)-beta-D-ManNAcA-(1->4)-D-GlcNAc-undecaprenyl diphosphate <-> beta-D-ManNAcA-(1->4)-alpha-D-GlcNAc-1-diphospho-ditrans,octacis-undecaprenol + dTDP-4-acetamido-4,6-dideoxy-D-galactose | intracellular | 2.4.1.- | MetaCyc_GHOB_5206_MONOMER | -
MNXR61873_i | H2O + N-substituted aminoacyl-tRNA <-> an N-substituted amino acid + polynucleotide | intracellular | 3.1.1.29 | MetaCyc_GHOB_1681_MONOMER | -
MNXR63853_i | polynucleotide <-> tRNA containing 5,6-dihydrouridine | intracellular | - | MetaCyc_GHOB_3258_MONOMER or MetaCyc_GHOB_4561_MONOMER or MetaCyc_GHOB_5525_MONOMER | -
MNXR17944_i: D-ribose pyranase | beta-D-ribopyranose <-> beta-D-ribose | intracellular | 5.-.-.-, 5.4.99.-, 5.5.1.n1 | MetaCyc_GHOB_5165_MONOMER | -
MNXR24214_i | H2O + 6-phosphonatooxy-D-gluconate <-> D-gluconate + phosphate | intracellular | 3.1.3.- | MetaCyc_GHOB_5127_MONOMER | -
MNXR24195_i | 2 H(+) + N-ethylmaleimide <-> N-ethylsuccinimide | intracellular | 1.-.-.- | MetaCyc_GHOB_2357_MONOMER | -
MNXR726_i: ATP:1,6-anhydro-N-acetylmuramate 6-phosphotransferase | H2O + 1,6-anhydro-N-acetyl-beta-muramate + ATP <-> H(+) + N-acetyl-beta-muramate 6-phosphate + ADP | intracellular | 2.7.1.170 | MetaCyc_GHOB_2347_MONOMER | -
MNXR37949_i | H2O + xylan <-> alpha-D-xylose | intracellular | 3.2.1.177 | MetaCyc_GHOB_5010_MONOMER | -
MNXR20567_i | H(+) + N-acetyl-D-glucosamine 6-phosphate + ADP <-> N-acetyl-beta-D-glucosamine + ATP | intracellular | 2.7.1.59 | MetaCyc_GHOB_1495_MONOMER | -
MNXR63890_i | N-acetyl-beta-D-glucosamine + 1,6-anhydro-N-acetyl-beta-muramate <-> N-acetyl-β-D-glucosamine(anhydrous)-N-acetylmuramate + H2O | intracellular | 3.2.1.52 | MetaCyc_GHOB_1483_MONOMER | -
MNXR24228_i | GlcNAc-1,6-anhMurNAc-L-Ala-γ-D-Glu-DAP-D-Ala + H2O <-> N-acetyl-β-D-glucosamine(anhydrous)-N-acetylmuramate + L-alanyl-gamma-D-glutamyl-meso-diaminopimelate-D-alanine | intracellular | 3.5.1.28 | MetaCyc_GHOB_3935_MONOMER or MetaCyc_GHOB_113_MONOMER or MetaCyc_GHOB_1024_MONOMER or MetaCyc_GHOB_3657_MONOMER or MetaCyc_GHOB_4069_MONOMER or MetaCyc_GHOB_5659_MONOMER | -
MNXR62415_i | H2O + an N-acetyl-D-galactosalaminyl-[glycoprotein] <-> Polysaccharide + N-acetyl-beta-D-galactosamine | intracellular | 3.2.1.52 | MetaCyc_GHOB_1483_MONOMER | -
MNXR61712_i | an N-acetyl-β-D-hexosaminide + H2O <-> an N-acetyl-β-D-hexosamine + A | intracellular | 3.2.1.52 | MetaCyc_GHOB_1483_MONOMER | -
MNXR48354_i | a tRNA pseudouridine38-40 <-> a tRNA uridine38-40 | intracellular | 5.4.99.12 | MetaCyc_GHOB_62_MONOMER or MetaCyc_GHOB_3983_MONOMER or MetaCyc_GHOB_4041_MONOMER or MetaCyc_GHOB_4471_MONOMER or MetaCyc_GHOB_3450_MONOMER | -
MNXR49336_i | peptidylproline (ω = 180) <-> peptidylproline (ω = 0) | intracellular | 5.2.1.8 | MetaCyc_GHOB_29_MONOMER or MetaCyc_GHOB_58_MONOMER or MetaCyc_GHOB_518_MONOMER or MetaCyc_GHOB_523_MONOMER or MetaCyc_GHOB_622_MONOMER or MetaCyc_GHOB_4637_MONOMER or MetaCyc_GHOB_4639_MONOMER or MetaCyc_GHOB_4654_MONOMER or MetaCyc_GHOB_5189_MONOMER or MetaCyc_GHOB_5698_MONOMER | -
MNXR62778_i | H(+) + H2O + N-methylmyosmine <-> H(+) + pseudooxynicotine | intracellular | - | - | -
MNXR37040_i: beta-Lactamhydrolase | beta-lactam + H2O <-> a substituted β-amino acid | intracellular | 3.5.2.6 | MetaCyc_GHOB_416_MONOMER or MetaCyc_GHOB_5642_MONOMER | -
MNXR22021_i | H2O + salicyl-6-hydroxy-2-cyclohexene-on-oyl <-> H(+) + salicyl alcohol + 6-hydroxy-2-cyclohexen-one-carboxylate | intracellular | 3.1.1.1 | MetaCyc_GHOB_4700_MONOMER | -
MNXR22022_i | H2O + benzyl-6-hydroxy-2-cyclohexene-on-oyl <-> H(+) + benzyl alcohol + 6-hydroxy-2-cyclohexen-one-carboxylate | intracellular | 3.1.1.1 | MetaCyc_GHOB_4700_MONOMER | -
MNXR22237_i | H2O + an all-trans-retinyl ester <-> oleate + all-trans-retinol | intracellular | 3.1.1.1 | MetaCyc_GHOB_4700_MONOMER | -
MNXR37688_i | ADP + phosphate + 4-(2'-carboxyphenyl)-4-oxobutyryl-CoA <-> CoA + 2-succinatobenzoate + ATP | intracellular | 6.2.1.26 | MetaCyc_GHOB_3394_MONOMER | -
MNXR300_i: D-arabinose-5-phosphate aldose-ketose-isomerase | D-arabinose 5-phosphate <-> D-ribulose 5-phosphate(2-) | intracellular | 5.3.1.13 | MetaCyc_GHOB_3945_MONOMER or MetaCyc_GHOB_4503_MONOMER | -
MNXR4586_i | H(+) + D-ribulose 5-phosphate(2-) + ADP <-> ATP + D-ribulose | intracellular | 2.7.1.16, 2.7.1.47 | - | -
MNXR24355_i | ferric (2,3-dihydroxybenzoylserine)3 <-> ferric enterobactin + H2O | intracellular | - | MetaCyc_GHOB_665_MONOMER | -
MNXR1900_i | 3 H2O + enterobactin <-> 3 H(+) + 3 N-(2,3-dihydroxybenzoyl)-L-serinate | intracellular | - | MetaCyc_GHOB_665_MONOMER | -
MNXR20574_i | H(+) + ADP + an N-acyl-D-mannosamine 6-phosphate <-> ATP + an N-acyl-D-mannosamine | intracellular | 2.7.1.60 | MetaCyc_GHOB_4523_MONOMER | -
MNXR20571_i | an N-acyl-D-mannosamine <-> an N-acyl-D-glucosamine | intracellular | 5.1.3.8 | MetaCyc_GHOB_5306_MONOMER | -
MNXR63918_i | H2O + 3-trans,5-cis-tetradecadienoyl-CoA <-> H(+) + CoA + 3-trans,5-cis-tetradecadienoate | intracellular | 3.1.2.- | MetaCyc_GHOB_537_MONOMER | -
MNXR19648_i | an AP(apurinic or apyrimidinic) site created by glycosylic bond cleavage <-> AP site removed from DNA | intracellular | 3.1.21.2 | MetaCyc_GHOB_3287_MONOMER | -
MNXR19906_i | cleaved repressor LexA <-> repressor LexA | intracellular | 3.4.21.88 | MetaCyc_GHOB_5498_MONOMER | -
MNXR63873_i | single-stranded DNA <-> a short RNA Segment | intracellular | 2.7.7.- | MetaCyc_GHOB_4364_MONOMER | -
MNXR19561_i | H(+) + ADP + a protein-L-tyrosine phosphate <-> ATP + a [protein]-L-tyrosine | intracellular | 2.7.10.1, 2.7.10.2 | MetaCyc_GHOB_1213_MONOMER or MetaCyc_GHOB_2988_MONOMER | -
MNXR20666_i | H2O + a protein-L-tyrosine phosphate <-> a [protein]-L-tyrosine + phosphate | intracellular | 3.1.3.48 | MetaCyc_GHOB_1214_MONOMER or MetaCyc_GHOB_2989_MONOMER | -
MNXR58824_i | H(+) + D-glycero-beta-D-manno-heptose 1,7-bisphosphate + ADP <-> D-glycero-D-manno-heptose 7-phosphate + ATP | intracellular | 2.7.1.167 | MetaCyc_GHOB_4349_MONOMER | -
MNXR19002_i: D-glycero-beta-D-manno-heptose-7-phosphate aldose-ketose-isomerase | sedoheptulose 7-phosphate(2-) <-> D-glycero-D-manno-heptose 7-phosphate | intracellular | 5.3.1.28 | MetaCyc_GHOB_262_MONOMER | -
MNXR2850_i | D-galacturonate <-> D-tagaturonate | intracellular | 5.3.1.12 | MetaCyc_GHOB_4392_MONOMER | -
MNXR20632_i | a phosphorylated isocitrate dehydrogenase + ADP <-> an isocitrate dehydrogenase + ATP | intracellular | 2.7.11.5 | MetaCyc_GHOB_5461_MONOMER | -
MNXR19655_i | DNA combined with exogenous DNA to form a recombinational junction <-> resolution of recombinational junction formation of two intact strands | intracellular | 3.1.22.4 | MetaCyc_GHOB_2262_MONOMER or MetaCyc_GHOB_2793_MONOMER or MetaCyc_GHOB_1155_MONOMER or MetaCyc_GHOB_1519_MONOMER or MetaCyc_GHOB_1605_MONOMER or MetaCyc_GHOB_1760_MONOMER or MetaCyc_GHOB_1841_MONOMER or MetaCyc_GHOB_2593_MONOMER or MetaCyc_GHOB_3146_MONOMER or MetaCyc_GHOB_3214_MONOMER | -
MNXR62226_i | glycolaldehyde + 2-amino-6-(hydroxymethyl)-7,8-dihydropteridin-4-ol <-> 7,8-dihydromonapterin | intracellular | 4.1.2.25 | MetaCyc_GHOB_4356_MONOMER | -
MNXR24190_i | a 3' half-tRNA molecule with a hydroxyl on its 5' end <-> a ligated tRNA | intracellular | 6.5.1.- | MetaCyc_GHOB_153_MONOMER | -
MNXR9190_i | a tRNA pseudouridine55 <-> a tRNA uridine55 | intracellular | 5.4.99.25 | MetaCyc_GHOB_4041_MONOMER | -
MNXR9191_i | a tRNA pseudouridine65 <-> a tRNA uridine65 | intracellular | 5.4.99.26 | MetaCyc_GHOB_4041_MONOMER | -
MNXR9192_i | a tRNA pseudouridine13 <-> a tRNA uridine13 | intracellular | 5.4.99.27 | MetaCyc_GHOB_4041_MONOMER | -
MNXR9193_i | a tRNA pseudouridine32 <-> a tRNA uridine32 | intracellular | 5.4.99.28 | MetaCyc_GHOB_4041_MONOMER | -
MNXR63865_i | a C terminal 32 aminoacid peptide + a large subunit of hydrogenase 3 <-> a precursor of large subunit of hydrogenase 3 + H2O | intracellular | 3.4.23.51 | MetaCyc_GHOB_3955_MONOMER | -
MNXR61929_i | cyclobutadipyrimidine <-> DNA-Adjacent-Pyrimidines | intracellular | 4.1.99.3 | MetaCyc_GHOB_794_MONOMER | -
MNXR11325_i | H(+) + GMP(3-) + adenosylcobalamin 5'-phosphate <-> adenosylcobinamide-GDP + alpha-ribazole 5'-phosphate(2-) | intracellular | 2.7.8.26 | MetaCyc_GHOB_2831_MONOMER | -
MNXR2316_i | (6R)-5,10-methenyltetrahydrofolate + ADP + phosphate <-> (6S)-5-formyltetrahydrofolate(2-) + ATP | intracellular | 6.3.3.2 | MetaCyc_GHOB_4192_MONOMER | -
MNXR24194_i | a DNA segment <-> a DNA segment in reverse orientation | intracellular | 5.99.1.- | MetaCyc_GHOB_3219_MONOMER or MetaCyc_GHOB_3933_MONOMER | -
BIOMASS_REACTION | glycine + L-tyrosine zwitterion + L-aspartate(1-) + L-lysinium(1+) + L-threonine zwitterion + L-isoleucine zwitterion + L-leucine zwitterion + L-valine zwitterion + L-argininium(1+) + L-asparagine zwitterion + glutamate(1-) + L-glutamine zwitterion + L-proline + L-histidine zwitterion + L-alanine zwitterion + L-serine + L-cysteine zwitterion + L-methionine zwitterion + L-phenylalanine + L-tryptophan zwitterion + AMP + GMP(3-) + CMP + UMP(2-) + dAMP + dGMP(2-) + dCMP(2-) + dTMP + glycogen + ATP -> ADP + phosphate + biomass | biomass | - | - | -
MNXR20341_i | H2O + long chain polyphosphate <-> long chain polyphosphate + phosphate | intracellular | 3.6.1.11 | MetaCyc_GHOB_3717_MONOMER or MetaCyc_GHOB_3759_MONOMER | -